AGORA2 Escherichia coli BL21: Pentose and glucuronate interconversions
Organism: Escherichia coli BL21
16 reactions and 17 genes.

1. arabinose-5-phosphate isomerase (A5PISO), EC 5.3.1.13
   D-ribulose 5-phosphate(2-) ⇌ D-Arabinose 5-phosphate  (cytosol)
   Genes: SR36_RS14445 or SR36_RS15745

2. altronate hydrolase (ALTRH), EC 4.2.1.7
   D-Altronate → 2-Dehydro-3-deoxy-D-gluconate + H2O  (cytosol)
   Genes: SR36_RS15220

3. 2-dehydro-3-deoxygluconokinase (DDGLK), EC 2.7.1.178, 2.7.1.45
   2-Dehydro-3-deoxy-D-gluconate + ATP → 2-Dehydro-3-deoxy-D-gluconate 6-phosphate + ADP + H+  (cytosol)
   Genes: SR36_RS17425

4. L-arabinose isomerase (ARAI), EC 5.3.1.4
   L-arabinose ⇌ L-Ribulose  (cytosol)
   Genes: SR36_RS00330

5. glucuronate isomerase (D-glucuronate) (GUI1), EC 5.3.1.12
   D-glucuronate ⇌ D-Fructuronate  (cytosol)
   Genes: SR36_RS15225

6. Mannonate oxidoreductase (MANAO), EC 1.1.1.57
   D-Mannonate + NAD+ ⇌ D-Fructuronate + H+ + NADH  (cytosol)
   Genes: SR36_RS21905 or SR36_RS07770

7. glucuronate isomerase (D-galacturonate) (GUI2), EC 5.3.1.12
   D-Galacturonate ⇌ D-Tagaturonate  (cytosol)
   Genes: SR36_RS15225

8. tagaturonate reductase (TAGURr), EC 1.1.1.58
   D-Altronate + NAD+ ⇌ H+ + NADH + D-Tagaturonate  (cytosol)
   Genes: SR36_RS07650

9. 3-keto-L-gulonate 6-phosphate decarboxylase (KG6PDC), EC 4.1.1.85
   3-keto-L-gulonate-6-phosphate + H+ → CO2 + L-Xylulose 5-phosphate  (cytosol)
   Genes: SR36_RS21200

10. L-ribulose-5-phosphate 3-epimerase (RB5PE), EC 5.1.3.22, 5.-.-.-
   L-Ribulose 5-phosphate ⇌ L-Xylulose 5-phosphate  (cytosol)
   Genes: 511693.5.3401_38.peg or 511693.5.4309_37.peg

11. D-mannonate hydrolyase (MNNH), EC 4.2.1.8
   D-Mannonate → 2-Dehydro-3-deoxy-D-gluconate + H2O  (cytosol)
   Genes: SR36_RS21900

12. L-ribulose-phosphate 4-epimerase (RBP4E), EC 5.1.3.4
   L-Ribulose 5-phosphate ⇌ D-xylulose 5-phosphate(2-)  (cytosol)
   Genes: SR36_RS00325

13. Rhamnulokinase (RMK2), EC 2.7.1.5
   ATP + L-xylulose ⇌ ADP + H+ + L-Xylulose 1-phosphate  (cytosol)
   Genes: SR36_RS19660

14. xylose isomerase (XYLI1), EC 5.3.1.5
   aldehydo-D-xylose ⇌ D-xylulose  (cytosol)
   Genes: SR36_RS17660

15. 3-Dehydro-L-gulonate:NAD+ 2-oxidoreductase (3DGUR), EC 1.1.1.130
   3-dehydro-L-gulonate + NADP+ ⇌ (4R,5S)-4,5,6-trihydroxy-2,3-dioxohexanoate + H+ + NADPH  (cytosol)
   Genes: SR36_RS17715

16. 2,3 dioxo-L-gulonate reductase (DOGULNR), EC 1.1.1.-
   (4R,5S)-4,5,6-trihydroxy-2,3-dioxohexanoate + H+ + NADH → 3-dehydro-L-gulonate + NAD+  (cytosol)
   Genes: SR36_RS17715